Carbon metabolism - Chlamydia pneumoniae TW-183
KEGG pathway cpt01200
Organism: Chlamydia pneumoniae TW-183 (Prokaryotes > Bacteria > Chlamydiota > Chlamydia)
Genes are placed on KEGG's reference pathway by orthology. The organism may not use every step.
Class: Pathway map

Pentose phosphate pathway (Pentose phosphate cycle) (module M00004, complete in this genome):
1) beta-D-Glucose 6-phosphate => D-Glucono-1,5-lactone 6-phosphate. beta-D-Glucose 6-phosphate + NADP+ <=> D-Glucono-1,5-lactone 6-phosphate + NADPH + H+ (R02736, EC 1.1.1.363, 1.1.1.49). Catalysed by glucose-6-phosphate 1-dehydrogenase: CpB0244. Alternatively: beta-D-Glucose 6-phosphate + NAD+ <=> D-Glucono-1,5-lactone 6-phosphate + NADH + H+ (R10907, EC 1.1.1.363). Catalysed by glucose-6-phosphate 1-dehydrogenase: CpB0244.
2) D-Glucono-1,5-lactone 6-phosphate => 6-Phospho-D-gluconate. D-Glucono-1,5-lactone 6-phosphate + H2O <=> 6-Phospho-D-gluconate (R02035, EC 3.1.1.31). Catalysed by 6-phosphogluconolactonase: CpB0245.
3) 6-Phospho-D-gluconate => D-Ribulose 5-phosphate. 6-Phospho-D-gluconate + NADP+ <=> D-Ribulose 5-phosphate + CO2 + NADPH + H+ (R01528, EC 1.1.1.44). Catalysed by 6-phosphogluconate dehydrogenase: CpB0369. Alternatively: 6-Phospho-D-gluconate + NAD+ <=> D-Ribulose 5-phosphate + CO2 + NADH + H+ (R10221, EC 1.1.1.343). Catalysed by 6-phosphogluconate dehydrogenase: CpB0369.
4) D-Ribulose 5-phosphate <=> D-Xylulose 5-phosphate (R01529, EC 5.1.3.1). Catalysed by ribulose-phosphate 3-epimerase: CpB0188.
5) From the product of step 3: D-Ribulose 5-phosphate <=> D-Ribose 5-phosphate. D-Ribose 5-phosphate <=> D-Ribulose 5-phosphate (R01056, EC 5.3.1.6). Catalysed by ribose 5-phosphate isomerase A: CpB0142.
6) D-Ribose 5-phosphate + D-Xylulose 5-phosphate <=> Sedoheptulose 7-phosphate + D-Glyceraldehyde 3-phosphate. Sedoheptulose 7-phosphate + D-Glyceraldehyde 3-phosphate <=> D-Ribose 5-phosphate + D-Xylulose 5-phosphate (R01641, EC 2.2.1.1). Catalysed by transketolase: CpB0924.
7) Sedoheptulose 7-phosphate + D-Glyceraldehyde 3-phosphate <=> D-Erythrose 4-phosphate + D-Fructose 6-phosphate (R08575, EC 2.2.1.2). Catalysed by transaldolase: CpB0083.
8) D-Erythrose 4-phosphate + D-Xylulose 5-phosphate <=> D-Fructose 6-phosphate + D-Glyceraldehyde 3-phosphate. D-Fructose 6-phosphate + D-Glyceraldehyde 3-phosphate <=> D-Erythrose 4-phosphate + D-Xylulose 5-phosphate (R01067, EC 2.2.1.1). Catalysed by transketolase: CpB0924.
9) D-Fructose 6-phosphate <=> alpha-D-Glucose 6-phosphate. alpha-D-Glucose 6-phosphate <=> D-Fructose 6-phosphate (R13199, EC 5.3.1.9). Catalysed by glucose-6-phosphate isomerase: CpB1064.
10) alpha-D-Glucose 6-phosphate <=> beta-D-Glucose 6-phosphate (R02739, EC 5.3.1.9). Catalysed by glucose-6-phosphate isomerase: CpB1064.

Glycolysis, core module involving three-carbon compounds (module M00002, complete in this genome):
1) Glycerone phosphate <=> D-Glyceraldehyde 3-phosphate. D-Glyceraldehyde 3-phosphate <=> Glycerone phosphate (R01015, EC 5.3.1.1). Catalysed by triosephosphate isomerase (TIM): CpB1106.
2) D-Glyceraldehyde 3-phosphate <=> 3-Phospho-D-glyceroyl phosphate. D-Glyceraldehyde 3-phosphate + Orthophosphate + NAD+ <=> 3-Phospho-D-glyceroyl phosphate + NADH + H+ (R01061, EC 1.2.1.12). Catalysed by glyceraldehyde 3-phosphate dehydrogenase (phosphorylating): CpB0650.
3) 3-Phospho-D-glyceroyl phosphate <=> 3-Phospho-D-glycerate. ATP + 3-Phospho-D-glycerate <=> ADP + 3-Phospho-D-glyceroyl phosphate (R01512, EC 2.7.2.3). Catalysed by phosphoglycerate kinase: CpB0706.
4) 3-Phospho-D-glycerate <=> 2-Phospho-D-glycerate. 2-Phospho-D-glycerate <=> 3-Phospho-D-glycerate (R01518, EC 5.4.2.11). Catalysed by 2,3-bisphosphoglycerate-dependent phosphoglycerate mutase: CpB0892.
5) 2-Phospho-D-glycerate <=> Phosphoenolpyruvate. 2-Phospho-D-glycerate <=> Phosphoenolpyruvate + H2O (R00658, EC 4.2.1.11). Catalysed by enolase 1/2/3: CpB0829.
6) Phosphoenolpyruvate => Pyruvate. ATP + Pyruvate <=> ADP + Phosphoenolpyruvate (R00200, EC 2.7.1.40). Catalysed by pyruvate kinase: CpB0097.

Citrate cycle, second carbon oxidation, 2-oxoglutarate => oxaloacetate (module M00011, complete in this genome):
1) 2-Oxoglutarate + Enzyme N6-(lipoyl)lysine => [Dihydrolipoyllysine-residue succinyltransferase] S-succinyldihydrolipoyllysine. 2-Oxoglutarate + Thiamin diphosphate <=> 3-Carboxy-1-hydroxypropyl-ThPP + CO2 (R00621, EC 1.2.4.2). Catalysed by 2-oxoglutarate dehydrogenase E1 component: CpB0390. Then: 3-Carboxy-1-hydroxypropyl-ThPP + Enzyme N6-(lipoyl)lysine <=> [Dihydrolipoyllysine-residue succinyltransferase] S-succinyldihydrolipoyllysine + Thiamin diphosphate (R03316, EC 1.2.4.2). Catalysed by 2-oxoglutarate dehydrogenase E1 component: CpB0390. Alternatively: 2-Oxoglutarate + Enzyme N6-(lipoyl)lysine <=> [Dihydrolipoyllysine-residue succinyltransferase] S-succinyldihydrolipoyllysine + CO2 (R01700, EC 1.2.4.2). Catalysed by 2-oxoglutarate dehydrogenase E1 component: CpB0390.
2) [Dihydrolipoyllysine-residue succinyltransferase] S-succinyldihydrolipoyllysine => Succinyl-CoA + Enzyme N6-(dihydrolipoyl)lysine. Succinyl-CoA + Enzyme N6-(dihydrolipoyl)lysine <=> CoA + [Dihydrolipoyllysine-residue succinyltransferase] S-succinyldihydrolipoyllysine (R02570, EC 2.3.1.61). Catalysed by 2-oxoglutarate dehydrogenase E2 component (dihydrolipoamide succinyltransferase): CpB0389, CpB0548.
3) Enzyme N6-(dihydrolipoyl)lysine => Enzyme N6-(lipoyl)lysine. Enzyme N6-(dihydrolipoyl)lysine + NAD+ <=> Enzyme N6-(lipoyl)lysine + NADH + H+ (R07618, EC 1.8.1.4). Catalysed by dihydrolipoyl dehydrogenase: CpB0862.
4) Succinyl-CoA <=> Succinate. ATP + Succinate + CoA <=> ADP + Orthophosphate + Succinyl-CoA (R00405, EC 6.2.1.5). Catalysed by succinyl-CoA synthetase alpha subunit: CpB1010; succinyl-CoA synthetase beta subunit: CpB1009.
5) Succinate <=> Fumarate. Quinone + Succinate <=> Hydroquinone + Fumarate (R02164, EC 1.3.5.1). Catalysed by succinate dehydrogenase flavoprotein subunit: CpB0817; succinate dehydrogenase iron-sulfur subunit: sdhB (CpB0818); succinate dehydrogenase cytochrome b subunit: CpB0816.
6) Fumarate <=> (S)-Malate. (S)-Malate <=> Fumarate + H2O (R01082, EC 4.2.1.2). Catalysed by fumarate hydratase, class II: CpB1051.
7) (S)-Malate <=> Oxaloacetate. (S)-Malate + NAD+ <=> Oxaloacetate + NADH + H+ (R00342, EC 1.1.1.37). Catalysed by malate dehydrogenase: CpB1067.

Reductive pentose phosphate cycle (Calvin cycle) (module M00165, partly present):
1) CO2 + D-Ribulose 1,5-bisphosphate => 3-Phospho-D-glycerate. Reaction R00024. No gene is listed for this step.
2) 3-Phospho-D-glycerate <=> 3-Phospho-D-glyceroyl phosphate. Reaction R01512 (CpB0706), as in step 3 of module M00002.
3) 3-Phospho-D-glyceroyl phosphate <=> D-Glyceraldehyde 3-phosphate. Reaction R01061 (CpB0650), as in step 2 of module M00002.
4) D-Glyceraldehyde 3-phosphate <=> Glycerone phosphate. Reaction R01015 (CpB1106), as in step 1 of module M00002.
5) D-Glyceraldehyde 3-phosphate + Glycerone phosphate <=> D-Fructose 1,6-bisphosphate. D-Fructose 1,6-bisphosphate <=> Glycerone phosphate + D-Glyceraldehyde 3-phosphate (R01068, EC 4.1.2.13). Catalysed by fructose-bisphosphate aldolase, class I: CpB0289.
6) D-Fructose 1,6-bisphosphate => D-Fructose 6-phosphate. Reaction R00762. No gene is listed for this step.
7) D-Fructose 6-phosphate + D-Glyceraldehyde 3-phosphate <=> D-Erythrose 4-phosphate + D-Xylulose 5-phosphate. Reaction R01067 (CpB0924), as in step 8 of module M00004.
8) D-Erythrose 4-phosphate + Glycerone phosphate => Sedoheptulose 1,7-bisphosphate. Sedoheptulose 1,7-bisphosphate <=> Glycerone phosphate + D-Erythrose 4-phosphate (R01829, EC 4.1.2.13). Catalysed by fructose-bisphosphate aldolase, class I: CpB0289.
9) From the product of step 7: D-Erythrose 4-phosphate + D-Fructose 6-phosphate <=> Sedoheptulose 7-phosphate + D-Glyceraldehyde 3-phosphate. Reaction R08575 (CpB0083), as in step 7 of module M00004.
10) From the product of step 8: Sedoheptulose 1,7-bisphosphate => Sedoheptulose 7-phosphate. Reaction R01845. No gene is listed for this step.
11) Sedoheptulose 7-phosphate + D-Glyceraldehyde 3-phosphate <=> D-Ribose 5-phosphate + D-Xylulose 5-phosphate. Reaction R01641 (CpB0924), as in step 6 of module M00004.
12) D-Ribose 5-phosphate <=> D-Ribulose 5-phosphate. Reaction R01056 (CpB0142), as in step 5 of module M00004.
13) From the product of step 11: D-Xylulose 5-phosphate <=> D-Ribulose 5-phosphate. Reaction R01529 (CpB0188), as in step 4 of module M00004.
14) D-Ribulose 5-phosphate => D-Ribulose 1,5-bisphosphate. Reaction R01523. No gene is listed for this step.

Further reactions:
Acetyl-CoA => Malonyl-CoA. ATP + Acetyl-CoA + HCO3- <=> ADP + Orthophosphate + Malonyl-CoA (R00742, EC 6.4.1.2). Catalysed by acetyl-CoA carboxylase, biotin carboxylase subunit: CpB0185; acetyl-CoA carboxylase carboxyl transferase subunit alpha: CpB0430; acetyl-CoA carboxylase carboxyl transferase subunit beta: CpB0059; acetyl-CoA carboxylase biotin carboxyl carrier protein: CpB0186.
D-Fructose 6-phosphate => D-Fructose 1,6-bisphosphate. ATP + D-Fructose 6-phosphate <=> ADP + D-Fructose 1,6-bisphosphate (R00756, EC 2.7.1.11). Catalysed by 6-phosphofructokinase 1: CpB0212.
Glycine => L-Serine. 5,10-Methylenetetrahydrofolate + Glycine + H2O <=> Tetrahydrofolate + L-Serine (R00945, EC 2.1.2.1). Catalysed by glycine hydroxymethyltransferase: CpB0542.
Glycine => Ammonia. Glycine + Tetrahydrofolate + NAD+ <=> 5,10-Methylenetetrahydrofolate + Ammonia + CO2 + NADH + H+ (R01221, EC 1.4.1.27). Catalysed by dihydrolipoyl dehydrogenase: CpB0862; glycine cleavage system H protein: CpB0449.
10-Formyltetrahydrofolate => 5,10-Methenyltetrahydrofolate. 5,10-Methenyltetrahydrofolate + H2O <=> 10-Formyltetrahydrofolate + H+ (R01655, EC 3.5.4.9). Catalysed by methylenetetrahydrofolate dehydrogenase (NADP+) / methenyltetrahydrofolate cyclohydrolase: CpB0344.
5,10-Methenyltetrahydrofolate => 5,10-Methylenetetrahydrofolate. 5,10-Methylenetetrahydrofolate + NADP+ <=> 5,10-Methenyltetrahydrofolate + NADPH (R01220, EC 1.5.1.5). Catalysed by methylenetetrahydrofolate dehydrogenase (NADP+) / methenyltetrahydrofolate cyclohydrolase: CpB0344.
Dihydrolipoylprotein => Lipoylprotein. Dihydrolipoylprotein + NAD+ <=> Lipoylprotein + NADH + H+ (R03815, EC 1.8.1.4). Catalysed by dihydrolipoyl dehydrogenase: CpB0862.
Pyruvate => Acetyl-CoA. Pyruvate + CoA + NAD+ <=> Acetyl-CoA + CO2 + NADH + H+ (R00209, EC 1.2.1.104). Catalysed by pyruvate dehydrogenase E1 component subunit alpha: CpB0313; pyruvate dehydrogenase E1 component subunit beta: CpB0314; dihydrolipoyl dehydrogenase: CpB0862; pyruvate dehydrogenase E2 component (dihydrolipoyllysine-residue acetyltransferase): CpB0315.
2-Oxoglutarate => Succinyl-CoA. 2-Oxoglutarate + CoA + NAD+ <=> Succinyl-CoA + CO2 + NADH + H+ (R08549, EC 1.2.1.105). Catalysed by 2-oxoglutarate dehydrogenase E1 component: CpB0390; dihydrolipoyl dehydrogenase: CpB0862; 2-oxoglutarate dehydrogenase E2 component (dihydrolipoamide succinyltransferase): CpB0389, CpB0548.
alpha-D-Glucose 6-phosphate <=> beta-D-Fructose 6-phosphate (R02740, EC 5.3.1.9). Catalysed by glucose-6-phosphate isomerase: CpB1064.

Modules complete in this genome:
Citrate cycle, second carbon oxidation, 2-oxoglutarate => oxaloacetate (M00011)
Glycolysis, core module involving three-carbon compounds (M00002)
Pentose phosphate pathway (Pentose phosphate cycle) (M00004)
Pentose phosphate pathway, oxidative phase, glucose-6P => ribulose-5P (M00006)
Pentose phosphate pathway, non-oxidative phase, fructose-6P => ribose-5P (M00007)
Pyruvate oxidation, pyruvate => acetyl-CoA (M00307)
